One subsystem of blankName (saracardoso/Metabolic_Models), a genome-scale metabolic model of Homo sapiens: 73 reactions and 92 genes.

1. MAR01644, EC 4.2.1.107
   3alpha,7alpha,12alpha-trihydroxy-5beta-cholest-24-enoyl-CoA + H2O => (24R,25R)3alpha,7alpha,12alpha,24-tetrahydroxy-5beta-cholestanoyl-CoA  (mitochondria)
   Genes: ACAA1 and EHHADH and HSD17B4
   Evidence: PMID 10709654
   KEGG R04813

2. MAR01651, EC 1.1.1.35, 1.1.1.211
   (24R,25R)3alpha,7alpha,12alpha,24-tetrahydroxy-5beta-cholestanoyl-CoA + NAD+ <=> 3alpha,7alpha,12alpha-trihydroxy-5beta-24-oxocholestanoyl-CoA + H+ + NADH  (mitochondria)
   Genes: HSD17B10 and HADHA and HADH
   Evidence: PMID 10709654
   KEGG R04812

3. MAR01920, EC 3.1.6.2
   cholesterol-sulfate + H2O => cholesterol + H+ + sulfate  (cytosol)
   Genes: STS
   Evidence: PMID 1606923, 10049998
   KEGG R08941; MetaNetX MNXR104607, MNXR112432 Closed in the default model.

4. MAR01924
   cholesterol + STAR => cholesterol-STAR  (cytosol)
   Genes: STARD7 or STARD8 or STARD13 or STAR or STARD9 or STARD4 or STARD5 or STARD6 or STARD10
   Evidence: PMID 15897605 Closed in the default model.

5. MAR01926
   cholesterol-STAR => cholesterol + STAR  (mitochondria)
   Evidence: PMID 16973755 Closed in the default model.

6. MAR01927, EC 1.14.13.-
   cholesterol + H+ + NADPH + O2 => 22beta-hydroxycholesterol + H2O + NADP+  (mitochondria)
   Genes: COQ6 or CYP2E1 or CYP4V2
   Evidence: PMID 9578606, 3024157
   KEGG R02723; MetaNetX MNXR107692, MNXR124738 Closed in the default model.

7. MAR01928, EC 1.14.15.16
   22beta-hydroxycholesterol + H+ + NADPH + O2 => 20alpha,22beta dihydroxycholesterol + H2O + NADP+  (mitochondria)
   Genes: CYP11A1
   Evidence: PMID 3024157, 9578606
   KEGG R04855; MetaNetX MNXR109168, MNXR124740 Closed in the default model.

8. MAR01929, EC 1.14.15.16
   20alpha,22beta dihydroxycholesterol + H+ + NADPH + O2 => 2 H2O + isocaproic-aldehyde + NADP+ + pregnenolone  (mitochondria)
   Genes: CYP11A1
   Evidence: PMID 9578606, 3024157
   KEGG R03933; MetaNetX MNXR108536 Closed in the default model.

9. MAR07935, EC 1.14.15.6
   cholesterol + H+ + NADPH + 2 O2 => 2 H2O + isocaproic-aldehyde + NADP+ + pregnenolone  (mitochondria)
   Genes: CYP11A1
   MetaNetX MNXR102249

10. Formation of 21-hydroxypregnenolone, EC 1.14.99.10
   H+ + NADPH + O2 + pregnenolone => 21-hydroxypregnenolone + H2O + NADP+  (cytosol)
   Genes: CYP21A2
   KEGG R03784; MetaNetX MNXR108421 Closed in the default model.

11. Formation of 11-deoxycorticosterone, EC 1.1.1.145, 5.3.3.1
   21-hydroxypregnenolone + NAD+ => 11-deoxycorticosterone + H+ + NADH  (cytosol)
   Genes: HSD3B1 or HSD3B2
   KEGG R04163; MetaNetX MNXR108701

12. MAR01948, EC 1.14.99.10
   17alpha-hydroxypregnenolone + H+ + NADPH + O2 => 17alpha,21-dihydroxypregnenolone + H2O + NADP+  (cytosol)
   Genes: CYP21A2
   KEGG R04675; MetaNetX MNXR109038 Closed in the default model.

13. MAR01949, EC 1.1.1.145, 5.3.3.1
   17alpha,21-dihydroxypregnenolone + NAD+ => 11-deoxycortisol + H+ + NADH  (cytosol)
   Genes: HSD3B1 or HSD3B2
   KEGG R04849; MetaNetX MNXR109163 Closed in the default model.

14. MAR01990, EC 1.14.99.10
   cortisol + H2O + NADP+ => 21-deoxycortisol + H+ + NADPH + O2  (cytosol)
   Genes: CYP21A2
   KEGG R02838; MetaNetX MNXR107766

15. MAR01991, EC 1.14.99.9
   21-deoxycortisol + H2O + NADP+ => 11beta-hydroxyprogesterone + H+ + NADPH + O2  (cytosol)
   Genes: CYP17A1
   KEGG R04852; MetaNetX MNXR109165

16. MAR01992, EC 1.14.99.10
   11beta-hydroxyprogesterone + H+ + NADPH + O2 => corticosterone + H2O + NADP+  (cytosol)
   Genes: CYP21A2
   KEGG R03849; MetaNetX MNXR108474

17. MAR02003, EC 1.1.1.213
   3alpha-hydroxy-5alpha-pregnan-20-one + NADP+ <=> 5alpha-pregnane-3,20-dione + H+ + NADPH  (cytosol)
   Genes: AKR1C2 or AKR1C1 or AKR1C3 or AKR1C4
   KEGG R08957; MetaNetX MNXR110839

18. MAR02002, EC 1.3.1.30
   5alpha-pregnane-3,20-dione + NADP+ <=> H+ + NADPH + progesterone  (cytosol)
   Genes: SRD5A3 or SRD5A1 or SRD5A2
   Rhea 21955, 21952; KEGG R02208; MetaNetX MNXR107374

19. MAR01993, EC 1.14.15.4
   H+ + NADPH + O2 + progesterone => 11beta-hydroxyprogesterone + H2O + NADP+  (cytosol)
   Genes: CYP11B1 or CYP11B2
   KEGG R02218; MetaNetX MNXR107383 Closed in the default model.

20. MAR02007, EC 1.14.99.10
   H+ + NADPH + O2 + progesterone => 11-deoxycorticosterone + H2O + NADP+  (cytosol)
   Genes: CYP21A2
   Evidence: PMID 3487786, 3038528
   MetaNetX MNXR123737 Closed in the default model.

21. MAR07976
   H+ + NADPH + progesterone => 20alpha-hydroxy-4-pregnen-3-one + NADP+  (cytosol)
   Genes: AKR1C1
   KEGG R02209; MetaNetX MNXR95667

22. MAR10066
   20alpha-hydroxy-4-pregnen-3-one + NAD+ => H+ + NADH + progesterone  (cytosol)
   Genes: AKR1C1
   Evidence: PMID 11013348, 6935192, 10557352, 8172618
   KEGG R02207 Closed in the default model.

23. MAR02004, EC 1.1.1.50
   5alpha-pregnane-3,20-dione + H+ + NADH <=> allopregnanolone + NAD+  (cytosol)
   Genes: AKR1C4
   Evidence: PMID 12416991
   MetaNetX MNXR103630

24. MAR02005, EC 1.14.99.10
   allopregnanolone + H+ + NADH + O2 => 21-hydroxyallopregnanolone + H2O + NAD+  (cytosol)
   Genes: CYP21A2
   Evidence: PMID 12376740
   MetaNetX MNXR103631

25. MAR02009, EC 1.14.15.4
   11-deoxycorticosterone + H+ + NADPH + O2 => corticosterone + H2O + NADP+  (mitochondria)
   Genes: CYP11B1 or CYP11B2
   Evidence: PMID 2592361, 1741400
   MetaNetX MNXR124770 Closed in the default model.

26. MAR02010, EC 1.14.15.5
   corticosterone + H+ + NADPH + O2 => 18-hydroxycorticosterone + H2O + NADP+  (mitochondria)
   Genes: CYP11B2
   Evidence: PMID 2592361, 2256920
   MetaNetX MNXR124768 Closed in the default model.

27. MAR02011, EC 1.14.15.5
   18-hydroxycorticosterone + H+ + NADPH + O2 => aldosterone + 2 H2O + NADP+  (mitochondria)
   Genes: CYP11B2
   Evidence: PMID 2592361, 2256920
   MetaNetX MNXR124766 Closed in the default model.

28. MAR04766, EC 2.4.1.17
   bilirubin + 2 UDP-glucuronate => bilirubin-bisglucuronoside + 2 UDP  (endoplasmic reticulum)
   Genes: UGT2B10 or UGT2A3 or UGT2B28 or UGT3A1 or UGT2B4 or UGT1A6 or UGT3A2 or UGT2B7 or UGT2A1 or UGT2B15 or UGT2B17 or UGT2B11 or UGT1A5 or UGT1A9 or UGT1A1 or UGT1A8 or UGT1A10 or UGT1A3 or UGT1A7 or UGT1A4
   Evidence: PMID 10575553, 12920162, 16399341
   KEGG R02389; MetaNetX MNXR105097, MNXR107483 Closed in the default model.

29. MAR06795, EC 1.11.1.8
   2 3,5-diiodo-L-tyrosine + H2O2 => dehydroalanine + 2 H2O + thyroxine  (cytosol)
   Genes: TPO
   KEGG R03208; MetaNetX MNXR108021 Closed in the default model.

30. MAR06796, EC 1.11.1.8
   3,5-diiodo-L-tyrosine + 3-iodo-L-tyrosine + H2O2 => dehydroalanine + 2 H2O + triiodothyronine  (cytosol)
   Genes: TPO Closed in the default model.

31. MAR07930, EC 5.3.3.1
   NAD+ + pregnenolone => H+ + NADH + progesterone  (cytosol)
   Genes: HSD3B1 or HSD3B2
   KEGG R02216; MetaNetX MNXR100726

32. MAR07934, EC 1.14.15.5
   11-deoxycorticosterone + H+ + NADPH + 2 O2 => aldosterone + 2 H2O + NADP+  (mitochondria)
   Genes: CYP11B2
   MetaNetX MNXR102252

33. MAR07936, EC 1.14.99.9
   17alpha-hydroxypregnenolone + H+ + NADPH + 0.5 O2 => acetaldehyde + dehydroepiandrosterone + H2O + NADP+  (endoplasmic reticulum)
   Genes: CYP17A1
   MetaNetX MNXR102254 Closed in the default model.

34. MAR07954, EC 5.3.3.1
   dehydroepiandrosterone + NAD+ => 4-androstene-3,17-dione + H+ + NADH  (endoplasmic reticulum)
   Genes: HSD3B1 or HSD3B2
   KEGG R01837; MetaNetX MNXR100727 Closed in the default model.

35. MAR07940
   4-androstene-3,17-dione + NADPH + 2 O2 => estrone + formate + 2 H2O + NADP+  (endoplasmic reticulum)
   Genes: CYP3A43 or CYP2D6 or CYP3A5 or CYP2C18 or CYP2E1 or CYP2J2 or CYP19A1 or CYP1B1 or CYP2C9 or CYP2C8 or CYP1A1 or CYP1A2 or CYP4B1 or CYP2U1 or CYP3A4 or CYP3A7 or CYP2S1 or CYP4F11 or CYP4Z1 or CYP4F12 or CYP4X1 or CYP4F8 or CYP2B6 or CYP2F1 or CYP2A13 or CYP2A7 or CYP2A6 or CYP3A7-CYP3A51P
   MetaNetX MNXR102259 Closed in the default model.

36. MAR07962, EC 2.4.1.17
   estrone + UDP-glucuronate => estrone-glucuronide + UDP  (endoplasmic reticulum)
   Genes: UGT1A1 or UGT1A8 or UGT1A10
   KEGG R02358; MetaNetX MNXR105096 Closed in the default model.

37. MAR07968, EC 1.1.1.62, 1.1.1.64
   estrone + H+ + NADH => estradiol-17beta + NAD+  (endoplasmic reticulum)
   Genes: HSD17B6 or HSD17B2 or HSD17B1 or HSD17B7 or HSD17B12 or HSD17B11 or HSD17B8
   KEGG R02352; MetaNetX MNXR100722 Closed in the default model.

38. MAR07648, EC 2.4.1.17
   estradiol-17beta + UDP-glucuronate => estradiol-17beta 3-glucuronide + UDP  (endoplasmic reticulum)
   Genes: UGT2B10 or UGT2A3 or UGT2B28 or UGT3A1 or UGT2B4 or UGT1A6 or UGT3A2 or UGT2B7 or UGT2A1 or UGT2B15 or UGT2B17 or UGT2B11 or UGT1A5 or UGT1A9 or UGT1A1 or UGT1A8 or UGT1A10 or UGT1A3 or UGT1A7 or UGT1A4
   KEGG R03091; MetaNetX MNXR105102, MNXR107942

39. ESTRr
   estradiol-17beta + H+ + NADPH + O2 => estriol + H2O + NADP+  (endoplasmic reticulum) Closed in the default model.

40. MAR07984, EC 2.4.1.17
   estriol + UDP-glucuronate => 16-glucuronide-estriol + UDP  (endoplasmic reticulum)
   Genes: UGT2B28 or UGT2B4 or UGT1A1 or UGT1A8 or UGT1A10
   KEGG R04683; MetaNetX MNXR105104

41. MAR02041, EC 1.1.1.62, 1.1.1.64
   estrone [endoplasmic reticulum] + H+ [cytosol] + NADPH [endoplasmic reticulum] => estradiol-17beta [endoplasmic reticulum] + NADP+ [endoplasmic reticulum]
   Genes: HSD17B6 or HSD17B2 or HSD17B1 or HSD17B7 or HSD17B12 or HSD17B11 or HSD17B8
   Evidence: PMID 19027824
   KEGG R02353 Closed in the default model.

42. Testicular 17-Beta-Hydroxysteroid Dehydrogenase, EC 1.1.1.62
   estrone + H+ + NADPH => estradiol-17beta + NADP+  (endoplasmic reticulum)
   Genes: HSD17B7
   Evidence: PMID 12732193
   MetaNetX MNXR100715

43. MAR07955, EC 1.1.1.239
   4-androstene-3,17-dione + H+ + NADH => NAD+ + testosterone  (endoplasmic reticulum)
   Genes: HSD17B6 or HSD17B2 or HSD17B8
   KEGG R01836; MetaNetX MNXR100716 Closed in the default model.

44. MAR07941
   NADPH + 2 O2 + testosterone => estradiol-17beta + formate + 2 H2O + NADP+  (endoplasmic reticulum)
   Genes: CYP3A43 or CYP2D6 or CYP3A5 or CYP2C18 or CYP2E1 or CYP2J2 or CYP19A1 or CYP1B1 or CYP2C9 or CYP2C8 or CYP1A1 or CYP1A2 or CYP4B1 or CYP2U1 or CYP3A4 or CYP3A7 or CYP2S1 or CYP4F11 or CYP4Z1 or CYP4F12 or CYP4X1 or CYP4F8 or CYP2B6 or CYP2F1 or CYP2A13 or CYP2A7 or CYP2A6 or CYP3A7-CYP3A51P
   MetaNetX MNXR102260 Closed in the default model.

45. MAR07957, EC 1.14.14.1
   H+ + NADPH + O2 + testosterone => 19-hydroxytestosterone + H2O + NADP+  (endoplasmic reticulum)
   Genes: CYP3A43 or CYP2D6 or CYP3A5 or CYP2C18 or CYP2E1 or CYP2J2 or CYP19A1 or CYP1B1 or CYP2C9 or CYP2C8 or CYP1A1 or CYP1A2 or CYP4B1 or CYP2U1 or CYP3A4 or CYP3A7 or CYP2C19 or CYP2S1 or CYP4F11 or CYP4Z1 or CYP4F12 or CYP4X1 or CYP4F8 or CYP2B6 or CYP2F1 or CYP2A13 or CYP2A7 or CYP2A6 or CYP3A7-CYP3A51P
   MetaNetX MNXR102285

46. MAR07958, EC 1.14.14.1
   H+ + NADPH + O2 + testosterone => 6beta-hydroxytestosterone + H2O + NADP+  (endoplasmic reticulum)
   Genes: CYP3A7 or CYP3A7-CYP3A51P
   MetaNetX MNXR102287 Closed in the default model.

47. MAR07959, EC 2.4.1.17
   testosterone + UDP-glucuronate => testosterone glucuronide + UDP  (endoplasmic reticulum)
   Genes: UGT2B28 or UGT2B7 or UGT2B17 or UGT1A1 or UGT1A8 or UGT1A10
   KEGG R02502; MetaNetX MNXR105099

48. MAR07939, EC 5.3.3.1
   17alpha-hydroxypregnenolone + NAD+ => 17alpha-hydroxyprogesterone + H+ + NADH  (endoplasmic reticulum)
   Genes: HSD3B1 or HSD3B2
   KEGG R03327; MetaNetX MNXR100728 Closed in the default model.

49. MAR07928, EC 1.14.99.10
   17alpha-hydroxyprogesterone + H+ + NADPH + O2 => 11-deoxycortisol + H2O + NADP+  (endoplasmic reticulum)
   Genes: CYP21A2
   MetaNetX MNXR102263

50. MAR07938, EC 1.14.99.9
   17alpha-hydroxyprogesterone + H+ + NADPH + 0.5 O2 => 4-androstene-3,17-dione + acetaldehyde + H2O + NADP+  (endoplasmic reticulum)
   Genes: CYP17A1
   MetaNetX MNXR102257 Closed in the default model.

51. MAR07942, EC 1.1.1.146
   cortisone + H+ + NADPH => cortisol + NADP+  (endoplasmic reticulum)
   Genes: HSD11B1
   KEGG R02836; MetaNetX MNXR100713 Closed in the default model.

52. RE2768R, EC 2.3.1.65
   cortisol + H+ + NADPH => 11beta-hydroxyandrost-4-ene-3,17-dione + acetaldehyde + H2O + NADP+  (endoplasmic reticulum)
   Genes: CYP17A1
   Evidence: PMID 10049998
   MetaNetX MNXR103724

53. MAR07943, EC 1.1.1.-
   cortisone + H+ + NADH => cortisol + NAD+  (endoplasmic reticulum)
   Genes: HSD11B2
   Rhea 50211, 50208; KEGG R02834; MetaNetX MNXR100714 Closed in the default model.

54. MAR07945, EC 3.1.6.2
   estrone 3-sulfate + H2O => estrone + H+ + sulfate  (endoplasmic reticulum)
   Genes: STS
   Rhea 31056, 31055; KEGG R03980; MetaNetX MNXR104606 Closed in the default model.

55. MAR07948, EC 3.1.6.2
   H2O + pregnenolone sulfate => H+ + pregnenolone + sulfate  (endoplasmic reticulum)
   Genes: STS
   KEGG R08942; MetaNetX MNXR104608 Closed in the default model.

56. MAR07931, EC 5.3.3.1
   NAD+ + pregnenolone => H+ + NADH + progesterone  (endoplasmic reticulum)
   Genes: HSD3B1 or HSD3B2
   KEGG R02216; MetaNetX MNXR100726 Closed in the default model.

57. MAR07932, EC 1.14.99.10
   H+ + NADPH + O2 + progesterone => 11-deoxycorticosterone + H2O + NADP+  (endoplasmic reticulum)
   Genes: CYP21A2
   MetaNetX MNXR102262 Closed in the default model.

58. MAR07937, EC 1.14.99.9
   H+ + NADPH + O2 + progesterone => 17alpha-hydroxyprogesterone + H2O + NADP+  (endoplasmic reticulum)
   Genes: CYP17A1
   MetaNetX MNXR102256 Closed in the default model.

59. MAR07950, EC 3.1.6.2
   cholesterol-sulfate + H2O => cholesterol + H+ + sulfate  (endoplasmic reticulum)
   Genes: STS
   KEGG R08941; MetaNetX MNXR104607 Closed in the default model.

60. MAR07952, EC 3.1.6.2
   dehydroepiandrosterone sulfate + H2O => dehydroepiandrosterone + H+ + sulfate  (endoplasmic reticulum)
   Genes: STS
   KEGG R03404; MetaNetX MNXR104605 Closed in the default model.

61. MAR07965, EC 2.4.1.17
   androsterone + UDP-glucuronate => androsterone-glucuronide + UDP  (endoplasmic reticulum)
   Genes: UGT2B28 or UGT2B7 or UGT2B17 or UGT1A1 or UGT1A8 or UGT1A10
   KEGG R02478; MetaNetX MNXR105098

62. MAR07970, EC 1.1.1.270
   androsterone + H+ + NADPH + 1.5 O2 => 16alpha-hydroxydehydroepiandrosterone + 2 H2O + NADP+  (endoplasmic reticulum)
   Genes: HSD17B7
   MetaNetX MNXR100723

63. MAR07971, EC 5.3.3.1
   16alpha-hydroxydehydroepiandrosterone + H+ + NADH => 5alpha-androstane-3,17-dione + H2O + NAD+  (endoplasmic reticulum)
   Genes: HSD3B1 or HSD3B2
   MetaNetX MNXR100729

64. MAR07972, EC 5.3.3.1
   16alpha-hydroxydehydroepiandrosterone + H+ + NADPH => 5alpha-androstane-3,17-dione + H2O + NADP+  (endoplasmic reticulum)
   Genes: HSD3B1 or HSD3B2
   MetaNetX MNXR100730 Closed in the default model.

65. MAR07973, EC 5.3.3.1
   17alpha-hydroxypregnenolone + NAD+ => 17alpha-hydroxyprogesterone + H+ + NADH  (cytosol)
   Genes: HSD3B1 or HSD3B2
   KEGG R03327; MetaNetX MNXR100728

66. MAR01989, EC 1.14.15.4
   17alpha-hydroxyprogesterone + H+ + NADPH + O2 => 21-deoxycortisol + H2O + NADP+  (cytosol)
   Genes: CYP11B1 or CYP11B2
   KEGG R03329; MetaNetX MNXR108097 Closed in the default model.

67. MAR07974, EC 2.8.2.14
   5-alpha-dihydrotestosterone + PAPS => 5alpha-dihydrotestosterone-sulfate + H+ + PAP  (cytosol)
   Genes: SULT2A1
   MetaNetX MNXR95058 Closed in the default model.

68. MAR07978, EC 2.8.2.14
   PAPS + testosterone => H+ + PAP + testosterone sulfate  (cytosol)
   Genes: SULT2A1
   MetaNetX MNXR104957 Closed in the default model.

69. MAR07980, EC 2.4.1.17
   etiocholanolone + UDP-glucuronate => etiocholan-3alpha-ol-17-one 3-glucuronide + UDP  (endoplasmic reticulum)
   Genes: UGT1A1 or UGT1A8 or UGT1A10
   KEGG R04352; MetaNetX MNXR105103

70. MAR07987, EC 2.4.1.17
   5-alpha-dihydrotestosterone + UDP-glucuronate => 5alpha-dihydrotestosterone-glucuronide + UDP  (endoplasmic reticulum)
   Genes: UGT2B28 or UGT2B4 or UGT1A1 or UGT1A8 or UGT1A10
   MetaNetX MNXR105105

71. UDP-Glucuronosyltransferase 1-10 Precursor, Microsomal, EC 2.4.1.17
   bilirubin + UDP-glucuronate <=> bilirubin-monoglucuronoside + UDP  (endoplasmic reticulum)
   Genes: UGT1A8
   Evidence: PMID 7945246
   MetaNetX MNXR96258

72. Hydroxylation of Androst-4-Ene-3, 17-Dione, EC 1.14.14.1
   4-androstene-3,17-dione + H+ + NADPH + O2 => H2O + NADP+ + 19-Hydroxyandrost-4-Ene-3,17-Dione  (cytosol)
   Genes: CYP2D6
   Evidence: PMID 21962087 Closed in the default model.

73. ESTR2r, EC 6.2.1.2
   16alpha-hydroxyestrone + H+ + NADH => estriol + NAD+  (endoplasmic reticulum) Closed in the default model.

Genes: ACAA1, EHHADH, HSD17B4, HSD17B10, HADHA, HADH, STS, STARD7, STARD8, STARD13, STAR, STARD9, STARD4, STARD5, STARD6, STARD10, COQ6, CYP2E1, CYP4V2, CYP11A1, CYP21A2, HSD3B1, HSD3B2, CYP11B1, CYP11B2, CYP17A1, SRD5A3, SRD5A1, SRD5A2, AKR1C2, AKR1C1, AKR1C3, AKR1C4, UGT2B10, UGT2A3, UGT2B28, UGT3A1, UGT2B4, UGT1A6, UGT3A2, UGT2B7, UGT2A1, UGT2B15, UGT2B17, UGT2B11, UGT1A5, UGT1A9, UGT1A1, UGT1A8, UGT1A10, UGT1A3, UGT1A7, UGT1A4, TPO, CYP3A43, CYP2D6, CYP3A5, CYP2C18, CYP2J2, CYP19A1, CYP1B1, CYP2C9, CYP2C8, CYP1A1, CYP1A2, CYP4B1, CYP2U1, CYP3A4, CYP3A7, CYP2S1, CYP4F11, CYP4Z1, CYP4F12, CYP4X1, CYP4F8, CYP2B6, CYP2F1, CYP2A13, CYP2A7, CYP2A6, CYP3A7-CYP3A51P, HSD11B1, HSD11B2, HSD17B6, HSD17B2, HSD17B8, CYP2C19, HSD17B1, HSD17B7, HSD17B12, HSD17B11, SULT2A1

Subsystem: Steroid metabolism